NAD metabolism in Staphylococcus aureus M1037
Subsystem of AGORA2 Staphylococcus aureus M1037, a genome-scale metabolic model of Staphylococcus aureus M1037, version 2.01. It holds 10 reactions and 8 genes.

1. NAD Kinase (NADK), EC 2.7.1.23
   ATP + NAD+ → ADP + H+ + NADP+  (cytosol)
   Genes: U5A_RS08490
   Rhea 18632; KEGG R00104; MetaNetX MNXR101882

2. NAD kinase (dTTP) (NADK2), EC 2.7.1.23
   dTTP + NAD+ → dTDP + H+ + NADP+  (cytosol)
   Genes: U5A_RS08490
   MetaNetX MNXR94325

3. Purine-Nucleoside Phosphorylase (PNP), EC 2.4.2.-, 2.4.2.1
   phosphate + N-Ribosylnicotinamide ⇌ H+ + Nicotinamide + alpha-D-Ribose 1-phosphate  (cytosol)
   Genes: U5A_RS14435 or U5A_RS04485
   KEGG R02294; MetaNetX MNXR103048

4. nicotinamidase (NNAM), EC 3.5.1.19
   H2O + Nicotinamide → Nicotinate + Ammonium  (cytosol)
   Genes: U5A_RS13470
   MetaNetX MNXR83458

5. NAPRTase (NAPRT), EC 2.4.2.11
   H+ + Nicotinate + 5-Phospho-alpha-D-ribose 1-diphosphate → Nicotinate D-ribonucleotide + Diphosphate  (cytosol)
   Genes: U5A_RS13445
   MetaNetX MNXR101910

6. Nicotinate-Nucleotide Adenylyltransferase (NNATr), EC 2.7.7.1, 2.7.7.18
   ATP + H+ + Nicotinate D-ribonucleotide → Deamino-NAD+ + Diphosphate  (cytosol)
   Genes: 1158712.3.1462_4.peg
   Rhea 22863; KEGG R03005; MetaNetX MNXR101978

7. NAD synthase (nh3) (NADS1), EC 6.3.1.5, 6.3.5.1
   ATP + Deamino-NAD+ + Ammonium → AMP + H+ + NAD+ + Diphosphate  (cytosol)
   Genes: 1158712.3.1842.peg
   Rhea 21191; KEGG R00189; MetaNetX MNXR101897

8. Nicotinate-nucleotide dimethylbenzimidazole phosphoribosyltransferase (NNDMBRT), EC 2.4.2.21
   5,6-Dimethylbenzimidazole + Nicotinate D-ribonucleotide → N1-(5-Phospho-alpha-D-ribosyl)-5,6-dimethylbenzimidazole + H+ + Nicotinate  (cytosol)
   MetaNetX MNXR3837

9. nucleotide phosphatase (NP1_r), EC 2.4.2.1
   H+ + Nicotinate + alpha-D-Ribose 1-phosphate ⇌ Nicotinate D-ribonucleoside + phosphate  (cytosol)
   Genes: U5A_RS14435 or U5A_RS04485
   MetaNetX MNXR3856

10. Nicotinate D-Ribonucleotide Phosphohydrolase (NT5C), EC 3.1.3.-, 3.1.3.5
   H2O + Nicotinate D-ribonucleotide → Nicotinate D-ribonucleoside + phosphate  (cytosol)
   Genes: U5A_RS17380
   Rhea 30938; KEGG R03346; MetaNetX MNXR102027